One subsystem of 471876.6 (emmamglass/PATHGENN), a genome-scale metabolic model of Streptococcus pyogenes NZ131: 3 reactions and 3 genes.
The model file names no subsystems; reactions are grouped by the subsystem or pathway that their identifiers have in BiGG, VMH, KEGG or MetaCyc, so a group may be only a fragment of its pathway.
Identifiers like lfs:HFV01_11640 are KEGG genes, often of other species, which seem to stand in for this genome's matching genes.

reaction | equation | compartment | EC | gene rule | PMID
Sphinganine Nadp 3 Oxidoreductase | Sphinganine + NADP <=> 3-Dehydrosphinganine + NADPH + H+ | cytosol | 1.1.1.102 | lfs:HFV01_11640 | -
Sulfatide sulfohydrolase | Sulfatide + H2O <=> Cerebroside + Sulfate + H+ | cytosol | 3.1.6.1, 3.1.6.8 | vir:X953_15095 | -
R06099 | LacCer + H2O <=> alpha-D-Galactose + Glucocerebroside | cytosol | 3.2.1.23 | soz:Spy49_1226c | -

Genes: lfs:HFV01_11640, vir:X953_15095, soz:Spy49_1226c

Subsystem: Sphingolipid metabolism